# Lipoic acid metabolism - Pantoea ananatis LMG 20103
KEGG pathway pam00785
Organism: Pantoea ananatis LMG 20103 (Prokaryotes > Bacteria > Enterobacteria > Pantoea)
Genes are placed on KEGG's reference pathway by orthology. The organism may not use every step.
Class: Metabolism > Metabolism of cofactors and vitamins

Pyruvate oxidation, pyruvate => acetyl-CoA (module M00307, complete in this genome)
(1) Pyruvate + Thiamin diphosphate => 2-(alpha-Hydroxyethyl)thiamine diphosphate. Pyruvate + Thiamin diphosphate <=> 2-(alpha-Hydroxyethyl)thiamine diphosphate + CO2 (R00014, EC 1.2.4.1). Catalysed by pyruvate dehydrogenase E1 component: aceE (PANA_0743).
(2) 2-(alpha-Hydroxyethyl)thiamine diphosphate + Enzyme N6-(lipoyl)lysine <=> [Dihydrolipoyllysine-residue acetyltransferase] S-acetyldihydrolipoyllysine + Thiamin diphosphate (R03270, EC 1.2.4.1). Catalysed by pyruvate dehydrogenase E1 component: aceE.
(3) [Dihydrolipoyllysine-residue acetyltransferase] S-acetyldihydrolipoyllysine => Acetyl-CoA + Enzyme N6-(dihydrolipoyl)lysine. Acetyl-CoA + Enzyme N6-(dihydrolipoyl)lysine <=> CoA + [Dihydrolipoyllysine-residue acetyltransferase] S-acetyldihydrolipoyllysine (R02569, EC 2.3.1.12). Catalysed by pyruvate dehydrogenase E2 component (dihydrolipoyllysine-residue acetyltransferase): aceF (PANA_0744).
- Alternative to steps 1-3: Pyruvate => Acetyl-CoA. Pyruvate + CoA + NAD+ <=> Acetyl-CoA + CO2 + NADH + H+ (R00209, EC 1.2.1.104). Catalysed by pyruvate dehydrogenase E1 component: aceE; dihydrolipoyl dehydrogenase: lpdA (PANA_0745); pyruvate dehydrogenase E2 component (dihydrolipoyllysine-residue acetyltransferase): aceF.
(4) Enzyme N6-(dihydrolipoyl)lysine <=> Enzyme N6-(lipoyl)lysine. Enzyme N6-(dihydrolipoyl)lysine + NAD+ <=> Enzyme N6-(lipoyl)lysine + NADH + H+ (R07618, EC 1.8.1.4). Catalysed by dihydrolipoyl dehydrogenase: lpdA.

Lipoic acid biosynthesis, plants and bacteria, octanoyl-ACP => dihydrolipoyl-E2/H (module M00881, complete in this genome)
(1) Octanoyl-[acp] => [Lipoyl-carrier protein E2]-N6-octanoyl-L-lysine. Octanoyl-[acp] + Lipoyl-carrier protein E2 <=> [Lipoyl-carrier protein E2]-N6-octanoyl-L-lysine + Acyl-carrier protein (R12427, EC 2.3.1.181). Catalysed by lipoyl(octanoyl) transferase: lipB (PANA_1119).
(2) [Lipoyl-carrier protein E2]-N6-octanoyl-L-lysine => Enzyme N6-(dihydrolipoyl)lysine. [Lipoyl-carrier protein E2]-N6-octanoyl-L-lysine + [Fe-S] cluster scaffold protein carrying a [4Fe-4S]2+ cluster + 2 S-Adenosyl-L-methionine + 2 Reduced [2Fe-2S] ferredoxin + 8 H+ <=> Enzyme N6-(dihydrolipoyl)lysine + [Fe-S] cluster scaffold protein + 2 Hydrogen sulfide + 4 Fe2+ + 2 L-Methionine + 2 5'-Deoxyadenosine + 2 Oxidized [2Fe-2S] ferredoxin (R12423, EC 2.8.1.8). Catalysed by lipoyl synthase: lipA (PANA_1118).
(3) From the substrate of step 1: Octanoyl-[acp] => [Glycine cleavage system H]-N6-octanoyl-L-lysine. Octanoyl-[acp] + Glycine cleavage system H <=> [Glycine cleavage system H]-N6-octanoyl-L-lysine + Acyl-carrier protein (R12428, EC 2.3.1.181). Catalysed by lipoyl(octanoyl) transferase: lipB.
(4) [Glycine cleavage system H]-N6-octanoyl-L-lysine => Dihydrolipoylprotein. [Glycine cleavage system H]-N6-octanoyl-L-lysine + [Fe-S] cluster scaffold protein carrying a [4Fe-4S]2+ cluster + 2 S-Adenosyl-L-methionine + 2 Reduced [2Fe-2S] ferredoxin + 8 H+ <=> Dihydrolipoylprotein + [Fe-S] cluster scaffold protein + 2 Hydrogen sulfide + 4 Fe2+ + 2 L-Methionine + 2 5'-Deoxyadenosine + 2 Oxidized [2Fe-2S] ferredoxin (R12424, EC 2.8.1.8). Catalysed by lipoyl synthase: lipA.

Glycine cleavage system (module M00621, complete in this genome)
(1) Glycine + Lipoylprotein <=> [Protein]-S8-aminomethyldihydrolipoyllysine + CO2 (R03425, EC 1.4.4.2). Catalysed by glycine cleavage system P protein (glycine dehydrogenase): gcvP (PANA_3187).
(2) [Protein]-S8-aminomethyldihydrolipoyllysine + Tetrahydrofolate <=> Dihydrolipoylprotein + 5,10-Methylenetetrahydrofolate + Ammonia (R04125, EC 2.1.2.10). Catalysed by glycine cleavage system T protein (aminomethyltransferase): gcvT (PANA_3189).
(3) Dihydrolipoylprotein <=> Lipoylprotein. Dihydrolipoylprotein + NAD+ <=> Lipoylprotein + NADH + H+ (R03815, EC 1.8.1.4). Catalysed by dihydrolipoyl dehydrogenase: lpdA.
(4) From the substrate of step 2: Glycine + Tetrahydrofolate => Ammonia + 5,10-Methylenetetrahydrofolate. Glycine + Tetrahydrofolate + NAD+ <=> 5,10-Methylenetetrahydrofolate + Ammonia + CO2 + NADH + H+ (R01221, EC 1.4.1.27). Catalysed by glycine cleavage system P protein (glycine dehydrogenase): gcvP; dihydrolipoyl dehydrogenase: lpdA; glycine cleavage system T protein (aminomethyltransferase): gcvT; glycine cleavage system H protein: gcvH (PANA_3188).

Further reactions
- 2-Oxoglutarate + Thiamin diphosphate => 3-Carboxy-1-hydroxypropyl-ThPP. 2-Oxoglutarate + Thiamin diphosphate <=> 3-Carboxy-1-hydroxypropyl-ThPP + CO2 (R00621, EC 1.2.4.2). Catalysed by 2-oxoglutarate dehydrogenase E1 component: sucA (PANA_1175).
- 3-Carboxy-1-hydroxypropyl-ThPP + Enzyme N6-(lipoyl)lysine <=> [Dihydrolipoyllysine-residue succinyltransferase] S-succinyldihydrolipoyllysine + Thiamin diphosphate (R03316, EC 1.2.4.2). Catalysed by 2-oxoglutarate dehydrogenase E1 component: sucA.
- [Dihydrolipoyllysine-residue succinyltransferase] S-glutaryldihydrolipoyllysine => Enzyme N6-(dihydrolipoyl)lysine + Glutaryl-CoA. Glutaryl-CoA + Enzyme N6-(dihydrolipoyl)lysine <=> CoA + [Dihydrolipoyllysine-residue succinyltransferase] S-glutaryldihydrolipoyllysine (R02571, EC 2.3.1.61). Catalysed by 2-oxoglutarate dehydrogenase E2 component (dihydrolipoamide succinyltransferase): sucB (PANA_1176).
- [Dihydrolipoyllysine-residue succinyltransferase] S-succinyldihydrolipoyllysine => Succinyl-CoA + Enzyme N6-(dihydrolipoyl)lysine. Succinyl-CoA + Enzyme N6-(dihydrolipoyl)lysine <=> CoA + [Dihydrolipoyllysine-residue succinyltransferase] S-succinyldihydrolipoyllysine (R02570, EC 2.3.1.61). Catalysed by 2-oxoglutarate dehydrogenase E2 component (dihydrolipoamide succinyltransferase): sucB.
- (R)-Lipoate => Lipoyl-AMP. ATP + (R)-Lipoate <=> Diphosphate + Lipoyl-AMP (R07770, EC 6.3.1.20). Catalysed by lipoate---protein ligase: lplA (PANA_4105).
- Octanoic acid => [Lipoyl-carrier protein E2]-N6-octanoyl-L-lysine. ATP + Octanoic acid + Lipoyl-carrier protein E2 <=> [Lipoyl-carrier protein E2]-N6-octanoyl-L-lysine + AMP + Diphosphate (R12429, EC 6.3.1.20). Catalysed by lipoate---protein ligase: lplA.
- (R)-Lipoate => Lipoylprotein. ATP + (R)-Lipoate + Glycine cleavage system H <=> Lipoylprotein + AMP + Diphosphate (R12433, EC 6.3.1.20). Catalysed by lipoate---protein ligase: lplA.
- Dihydrolipoate => Dihydrolipoyl-AMP. ATP + Dihydrolipoate <=> Dihydrolipoyl-AMP + Diphosphate (R12434). Catalysed by lipoate---protein ligase: lplA.
- (R)-Lipoate => Enzyme N6-(lipoyl)lysine. ATP + (R)-Lipoate + Lipoyl-carrier protein E2 <=> Enzyme N6-(lipoyl)lysine + AMP + Diphosphate (R12449, EC 6.3.1.20). Catalysed by lipoate---protein ligase: lplA.

Modules complete in this genome
- Glycine cleavage system (M00621)
- Pyruvate oxidation, pyruvate => acetyl-CoA (M00307)
- Lipoic acid biosynthesis, plants and bacteria, octanoyl-ACP => dihydrolipoyl-E2/H (M00881)
